O-Antigen nucleotide sugar biosynthesis - Acinetobacter sp. Ac-14
KEGG pathway acic00541
Organism: Acinetobacter sp. Ac-14 (Prokaryotes > Bacteria > other Gammaproteobacteria > Acinetobacter)
Derived from the reference map by orthology, which does not show that the pathway is active here.
Only part of this genome's gene assignments is listed here.
Class: Metabolism > Glycan biosynthesis and metabolism

CMP-KDO biosynthesis, ribulose-5P => CMP-KDO (module M00063, complete in this genome):
(1) D-Ribulose 5-phosphate <=> D-Arabinose 5-phosphate. D-Arabinose 5-phosphate <=> D-Ribulose 5-phosphate (R01530, EC 5.3.1.13). Catalysed by arabinose-5-phosphate isomerase: IOD65_12835.
(2) D-Arabinose 5-phosphate => 3-Deoxy-D-manno-octulosonate 8-phosphate. 3-Deoxy-D-manno-octulosonate 8-phosphate + Orthophosphate <=> Phosphoenolpyruvate + D-Arabinose 5-phosphate + H2O (R03254, EC 2.5.1.55). Catalysed by 2-dehydro-3-deoxyphosphooctonate aldolase (KDO 8-P synthase): kdsA (IOD65_09080).
(3) 3-Deoxy-D-manno-octulosonate 8-phosphate => 3-Deoxy-D-manno-octulosonate. Reaction R03350.
(4) 3-Deoxy-D-manno-octulosonate => CMP-3-deoxy-D-manno-octulosonate. CTP + 3-Deoxy-D-manno-octulosonate <=> Diphosphate + CMP-3-deoxy-D-manno-octulosonate (R03351, EC 2.7.7.38). Catalysed by 3-deoxy-manno-octulosonate cytidylyltransferase (CMP-KDO synthetase): kdsB (IOD65_11055).

dTDP-L-Rha biosynthesis, Glc-1P => dTDP-L-Rha (module M00793, complete in this genome):
(1) D-Glucose 1-phosphate => dTDP-glucose. Reaction R02328.
(2) dTDP-glucose => dTDP-4-oxo-6-deoxy-D-glucose. dTDP-glucose <=> dTDP-4-oxo-6-deoxy-D-glucose + H2O (R06513, EC 4.2.1.46). Catalysed by dTDP-glucose 4,6-dehydratase: rfbB (IOD65_00560).
(3) dTDP-4-oxo-6-deoxy-D-glucose => dTDP-4-dehydro-beta-L-rhamnose. Reaction R06514.
(4) dTDP-4-dehydro-beta-L-rhamnose => dTDP-L-rhamnose. dTDP-L-rhamnose + NADP+ <=> dTDP-4-dehydro-beta-L-rhamnose + NADPH + H+ (R02777, EC 1.1.1.133). Catalysed by dTDP-4-dehydrorhamnose reductase: rfbD (IOD65_00555).

UDP-GalNAcA biosynthesis, UDP-GlcNAc => UDP-GalNAcA (module M01036, partly present):
(1) UDP-N-acetyl-alpha-D-glucosamine => UDP-N-acetyl-2-amino-2-deoxy-D-glucuronate. UDP-N-acetyl-alpha-D-glucosamine + 2 NAD+ + H2O <=> UDP-N-acetyl-2-amino-2-deoxy-D-glucuronate + 2 NADH + 2 H+ (R00421, EC 1.1.1.136). Catalysed by UDP-N-acetyl-D-glucosamine/UDP-N-acetyl-D-galactosamine dehydrogenase: tviB (IOD65_00585).
(2) UDP-N-acetyl-2-amino-2-deoxy-D-glucuronate <=> UDP-N-acetyl-D-galactosaminuronic acid. Reaction R08706.
(3) From the substrate of step 1: UDP-N-acetyl-alpha-D-glucosamine => UDP-N-acetyl-D-galactosamine. Reaction R00418.
(4) UDP-N-acetyl-D-galactosamine => UDP-N-acetyl-D-galactosaminuronic acid. UDP-N-acetyl-D-galactosamine + 2 NAD+ + H2O <=> UDP-N-acetyl-D-galactosaminuronic acid + 2 NADH + 2 H+ (R06894, EC 1.1.1.-). Catalysed by UDP-N-acetyl-D-glucosamine/UDP-N-acetyl-D-galactosamine dehydrogenase: tviB.

Further reactions:
* UDP-N-acetyl-alpha-D-glucosamine <=> UDP-N-acetyl-D-mannosamine (R00420, EC 5.1.3.14). Catalysed by UDP-N-acetylglucosamine 2-epimerase (non-hydrolysing): wecB (IOD65_06145).
* D-Glucose 1-phosphate <=> UDP-glucose. UTP + D-Glucose 1-phosphate <=> Diphosphate + UDP-glucose (R00289, EC 2.7.7.9). Catalysed by UTP--glucose-1-phosphate uridylyltransferase: galU (IOD65_00515).
* N-Acetyl-alpha-D-glucosamine 1-phosphate => UDP-N-acetyl-alpha-D-glucosamine. UTP + N-Acetyl-alpha-D-glucosamine 1-phosphate <=> Diphosphate + UDP-N-acetyl-alpha-D-glucosamine (R00416, EC 2.7.7.23). Catalysed by bifunctional UDP-N-acetylglucosamine pyrophosphorylase / glucosamine-1-phosphate N-acetyltransferase: glmU (IOD65_01455).

Modules complete in this genome:
* CMP-KDO biosynthesis, ribulose-5P => CMP-KDO (M00063)
* dTDP-L-Rha biosynthesis, Glc-1P => dTDP-L-Rha (M00793)
